AOryzifermentans (Anna-cell/mimeco): thiamine salvage IV (yeast)
Organism: an organism or community that the file does not name
4 reactions and 2 genes.

- ATP + Toxopyrimidine => H+ + ADP + 4-Amino-5-phosphomethyl-2-methylpyrimidine in the cytosol. ATP:4-amino-5-hydroxymethyl-2-methylpyrimidine 5-phosphotransferase (EC 2.7.1.49), encoded by WP_089179011.1.
- H+ + ATP + 4-Amino-5-phosphomethyl-2-methylpyrimidine <=> ADP + 4-Amino-2-methyl-5-diphosphomethylpyrimidine in the cytosol. ATP:4-amino-2-methyl-5-phosphomethylpyrimidine phosphotransferase (EC 2.7.4.7), encoded by WP_089179011.1.
- 4-Methyl-5--2-phosphoethyl-thiazole + 4-Amino-2-methyl-5-diphosphomethylpyrimidine => PPi + Thiamine phosphate in the cytosol. 2-methyl-4-amino-5-hydroxymethylpyrimidine-diphosphate:4-methyl-5-(2-phosphoethyl)-thiazole 2-methyl-4-aminopyridine-5-methenyltransferase (EC 2.5.1.3), encoded by WP_063353939.1.
- H+ + 4-Amino-2-methyl-5-diphosphomethylpyrimidine + 2-(2-Carboxy-4-methylthiazol-5-yl)ethyl phosphate => PPi + CO2 + Thiamine phosphate in the cytosol. thiamine-phosphate diphosphorylase (EC 2.5.1.3), encoded by WP_063353939.1.

Genes: WP_063353939.1, WP_089179011.1